L_lactis_3A (DriesClose/Validation-PaRMMoSaHN): flavin biosynthesis II (archaea)
Organism: an organism or community that the file does not name
7 reactions and 5 genes.

reaction | equation | compartment | EC | gene rule | PMID
ATP:FMN adenylyltransferase | ATP + FMN <-> PPi + FAD | cytosol | 2.7.7.2 | EABAIN_06015 | -
2,5-Diamino-6-hydroxy-4-(5-phosphoribosylamino)-pyrimidine 2-aminohydrolase | H2O + H+ + 2,5-Diamino-6-(5'-phosphoribosylamino)-4-pyrimidineone -> NH3 + 5-Amino-6--5-phosphoribosylaminouracil | cytosol | 3.5.4.26 | EABAIN_05600 | -
D-ribulose 5-phosphate formate-lyase (L-3,4-dihydroxybutan-2-one 4-phosphate-forming) | D-Ribulose5-phosphate -> H+ + Formate + 3-4-dihydroxy-2-butanone4-phosphate | cytosol | 4.1.99.12 | EABAIN_05610 | -
5-amino-6-(D-ribitylamino)uracil butanedionetransferase | 4--1-D-Ribitylamino-5-aminouracil + 3-4-dihydroxy-2-butanone4-phosphate <-> 2 H2O + Phosphate + H+ + 6-7-Dimethyl-8--1-D-ribityllumazine | cytosol | 2.5.1.78 | EABAIN_05615 | -
6,7-Dimethyl-8-(1-D-ribityl)lumazine:6,7-dimethyl-8-(1-D-ribityl)lumazine 2,3-butanediyltransferase | H+ + 2 6-7-Dimethyl-8--1-D-ribityllumazine -> Riboflavin + 4--1-D-Ribitylamino-5-aminouracil | cytosol | 2.5.1.9 | EABAIN_05605 | -
2,5-diamino-6-ribitylamino-4(3H)-pyrimidinone 5'-phosphate deaminase | H2O + H+ + 2,5-diamino-6-ribitylamino-4(3H)-pyrimidinone 5'-phosphate -> NH3 + 5-Amino-6--5-phosphoribitylaminouracil | cytosol | 3.5.4.26 | EABAIN_05600 | -
pyrimidine phosphatase | H2O + 5-Amino-6--5-phosphoribitylaminouracil -> Phosphate + 4--1-D-Ribitylamino-5-aminouracil | cytosol | 3.1.3.104 | - | -